One subsystem of 2702.333 (emmamglass/bacterialvaginosis_interactions), a genome-scale metabolic model of Gardnerella vaginalis: 12 reactions and 17 genes.
The model file names no subsystems; reactions are grouped by the subsystem or pathway that their identifiers have in BiGG, VMH, KEGG or MetaCyc, so a group may be only a fragment of its pathway.
Identifiers like gva:HMPREF0424_0918 are KEGG genes, often of other species, which seem to stand in for this genome's matching genes.

- H2O + L-Glutamine -> NH3 + L-Glutamate in the cytosol. GLUN (EC 3.5.1.2, 3.5.1.38, 6.3.5.4), encoded by gva:HMPREF0424_0918 or gva:HMPREF0424_0917 or haxi:HAALTHF_04080n.
- 2-Oxoglutarate + L-Alanine <-> Pyruvate + L-Glutamate in the cytosol. ALT (EC 2.6.1.2), encoded by gva:HMPREF0424_0819 or gva:HMPREF0424_1311.
- 2-Oxoglutarate + L-Aspartate <-> Oxaloacetate + L-Glutamate in the cytosol. 2-oxoglutarate-glutamate aminotransferase (EC 2.6.1.1), encoded by gva:HMPREF0424_1220.
- ATP + NH3 + L-Glutamate -> ADP + Phosphate + L-Glutamine + H+ in the cytosol. Glutamate-Ammonia Ligase (EC 6.3.1.2), encoded by gva:HMPREF0424_1112 or gva:HMPREF0424_1140.
- NADP + 2 L-Glutamate <-> NADPH + 2-Oxoglutarate + L-Glutamine + H+ in the cytosol. GOGAT (EC 1.4.1.13), encoded by dms:E8L03_11935 or mcg:GL4_3123.
- H2O + NADP + L-Glutamate <-> NADPH + NH3 + 2-Oxoglutarate + H+ in the cytosol. Glutamate Dehydrogenase 2 (EC 1.4.1.3, 1.4.1.4), encoded by dms:E8L03_11935 or mcg:GL4_3123.
- H2O + ATP + L-Aspartate + L-Glutamine -> PPi + AMP + L-Glutamate + 2 H+ + L-Asparagine in the cytosol. AS (EC 6.3.5.4), encoded by gva:HMPREF0424_0474.
- L-Glutamine + D-fructose-6-phosphate <-> L-Glutamate + D-Glucosamine phosphate in the cytosol. Glucosamine--Fructose-6-Phosphate Aminotransferase (Isomerizing) (EC 2.6.1.16), encoded by gva:HMPREF0424_1065.
- L-Asparagine + H2O -> NH3 + L-Aspartate in the cytosol. ASNN (EC 3.5.1.1, 3.5.1.38), encoded by frc:KX01_641.
- L-Aspartate <-> D-Aspartate in the cytosol. Aspartate Racemase (EC 5.1.1.13), encoded by gva:HMPREF0424_0465.
- Citrulline + ATP + L-Aspartate -> PPi + AMP + 2 H+ + L-Argininosuccinate in the cytosol. ARGSS (EC 6.3.4.5), encoded by gva:HMPREF0424_0674.
- L-Argininosuccinate <-> L-Arginine + Fumarate in the cytosol. 2-(Nomega-L-arginino)succinate arginine-lyase (fumarate-forming) (EC 4.3.2.1), encoded by cbol:CGC65_22565 or gva:HMPREF0424_0675.

Genes: gva:HMPREF0424_0918, gva:HMPREF0424_0917, haxi:HAALTHF_04080n, gva:HMPREF0424_0465, gva:HMPREF0424_0819, gva:HMPREF0424_1311, gva:HMPREF0424_1220, gva:HMPREF0424_1112, gva:HMPREF0424_1140, cbol:CGC65_22565, gva:HMPREF0424_0675, frc:KX01_641, dms:E8L03_11935, mcg:GL4_3123, gva:HMPREF0424_0474, gva:HMPREF0424_0674, gva:HMPREF0424_1065

Subsystem: Alanine, aspartate and glutamate metabolism